One subsystem of JB_bin_5_pep (JianfengLiu1/Biohydrogen_GEMs_iMeta), a genome-scale metabolic model of an organism or community that the file does not name: 11 reactions and 2 genes.
The model file names no subsystems; reactions are grouped by the subsystem or pathway that their identifiers have in BiGG, VMH, KEGG or MetaCyc, so a group may be only a fragment of its pathway.

1. CTP synthase  NH3, EC 6.3.4.2
   ATP + Ammonium + UTP → ADP + CTP + 2 H+ + Phosphate  (cytosol)
   Genes: JB_bin_5_GM000047
   Rhea 16597, 16598; KEGG R00571; MetaNetX MNXR96944

2. Nucleoside triphosphate pyrophosphorylase (ditp)
   DITP(4-) + H2O → DIMP C10H12N4O7P + Diphosphate + H+  (cytosol)
   Genes: JB_bin_5_GM000427

3. Nucleoside triphosphate pyrophosphorylase (xtp)
   H2O + XTP → Diphosphate + Xanthosine 5'-phosphate + H+  (cytosol)
   Genes: JB_bin_5_GM000427

4. Nucleoside triphosphate pyrophosphorylase (dgtp)
   DGTP + H2O → DGMP + Diphosphate + H+  (cytosol)
   Genes: JB_bin_5_GM000427

5. Nucleoside triphosphate pyrophosphorylase (gtp)
   GTP + H2O → GMP + Diphosphate + H+  (cytosol)
   Genes: JB_bin_5_GM000427

6. Nucleoside triphosphate pyrophosphorylase (utp)
   H2O + UTP → Diphosphate + UMP + H+  (cytosol)
   Genes: JB_bin_5_GM000427

7. Nucleoside triphosphate pyrophosphorylase (itp)
   H2O + ITP → IMP + Diphosphate + H+  (cytosol)
   Genes: JB_bin_5_GM000427

8. Purine-nucleoside phosphorylase (Deoxyadenosine)
   Deoxyadenosine + Phosphate ⇌ 2-Deoxy-D-ribose 1-phosphate + Adenine  (cytosol)

9. Purine-nucleoside phosphorylase (Inosine)
   Inosine + Phosphate ⇌ Hypoxanthine + Alpha-D-Ribose 1-phosphate  (cytosol)

10. Dihydoorotic acid dehydrogenase NAD
   (S)-Dihydroorotate + Nicotinamide adenine dinucleotide → H+ + Nicotinamide adenine dinucleotide - reduced + Orotate  (cytosol)

11. NAD kinase dTTP
   DTTP + Nicotinamide adenine dinucleotide ⇌ DTDP + H+ + Nicotinamide adenine dinucleotide phosphate  (cytosol)

Genes: JB_bin_5_GM000047, JB_bin_5_GM000427

Subsystem: Nucleotide Metabolism